Lactobacillus salivarius strain 778_LSAL (Tjmoutinho/Lactobacillus): Fatty acid biosynthesis
Organism: Ligilactobacillus salivarius
18 reactions and 5 genes.
The model file names no subsystems; reactions are grouped by the subsystem or pathway that their identifiers have in BiGG, VMH, KEGG or MetaCyc, so a group may be only a fragment of its pathway.

1. Dodecanoyl-[acyl-carrier protein]:malonyl-CoA C-acyltransferase(decarboxylating, oxoacyl- and enoyl-reducing), EC 1.3.1.9, 2.3.1.86
   NADH + 2 H+ + (2E)-Dodecenoyl-[acp] => NAD + Dodecanoyl-ACP  (cytosol)
   Genes: 1624_._28_._peg_._1755

2. dodecanoyl-[acyl-carrier-protein]:malonyl-[acyl-carrier-protein] C-acyltransferase (decarboxylating), EC 2.3.1.179, 2.3.1.180, 2.3.1.41
   Dodecanoyl-ACP + Malonyl-acyl-carrierprotein- => CO2 + 3-oxotetradecanoyl-acp + ACP  (cytosol)
   Genes: (1624_._28_._peg_._1323 or 1624_._28_._peg_._1745) and 1624_._28_._peg_._1749

3. [Acyl-carrier-protein] acetyltransferase
   CoA + H+ + hexadecanoyl-acp <=> Palmitoyl-CoA + ACP  (cytosol)
   Genes: 1624_._28_._peg_._1747

4. Malonyl-CoA:[acyl-carrier-protein] S-malonyltransferase, EC 2.3.1.39, 2.3.1.85, 2.3.1.86
   H+ + Malonyl-CoA + ACP <=> CoA + Malonyl-acyl-carrierprotein-  (cytosol)
   Genes: 1624_._28_._peg_._1747

5. butyryl-[acyl-carrier protein]:malonyl-[acyl-carrier-protein] C-acyltransferase (decarboxylating), EC 2.3.1.179, 2.3.1.180, 2.3.1.41
   Butyryl-ACP + Malonyl-acyl-carrierprotein- => CO2 + 3-Oxohexanoyl-[acp] + ACP  (cytosol)
   Genes: (1624_._28_._peg_._1323 or 1624_._28_._peg_._1745) and 1624_._28_._peg_._1749

6. acetyl-CoA:[acyl-carrier-protein] S-acetyltransferase, EC 2.3.1.179, 2.3.1.180, 2.3.1.38
   Acetyl-CoA + ACP <=> CoA + Acetyl-ACP  (cytosol)
   Genes: (1624_._28_._peg_._1323 or 1624_._28_._peg_._1745) and 1624_._28_._peg_._1749

7. Acyl-[acyl-carrier-protein]:malonyl-[acyl-carrier-protein] C-acyltransferase (decarboxylating), EC 2.3.1.179, 2.3.1.180, 2.3.1.41
   Malonyl-acyl-carrierprotein- + Acetyl-ACP => CO2 + Acetoacetyl-ACP + ACP  (cytosol)
   Genes: (1624_._28_._peg_._1323 or 1624_._28_._peg_._1745) and 1624_._28_._peg_._1749

8. hexanoyl-[acyl-carrier protein]:malonyl-[acyl-carrier-protein] C-acyltransferase (decarboxylating), EC 2.3.1.179, 2.3.1.180, 2.3.1.41
   H+ + Hexanoyl-ACP + Malonyl-acyl-carrierprotein- => CO2 + 3-oxooctanoyl-acp + ACP  (cytosol)
   Genes: (1624_._28_._peg_._1323 or 1624_._28_._peg_._1745) and 1624_._28_._peg_._1749

9. Decanoyl-[acyl-carrier protein]:malonyl-[acyl-carrier-protein] C-acyltransferase (decarboxylating), EC 2.3.1.179, 2.3.1.180, 2.3.1.41
   Decanoyl-ACP + Malonyl-acyl-carrierprotein- => CO2 + 3-oxododecanoyl-acp + ACP  (cytosol)
   Genes: (1624_._28_._peg_._1323 or 1624_._28_._peg_._1745) and 1624_._28_._peg_._1749

10. Tetradecanoyl-[acyl-carrier protein]:malonyl-[acyl-carrier-protein] C-acyltransferase (decarboxylating), EC 2.3.1.179, 2.3.1.180, 2.3.1.41
   Myristoyl-ACP + Malonyl-acyl-carrierprotein- => CO2 + 3-oxohexadecanoyl-acp + ACP  (cytosol)
   Genes: (1624_._28_._peg_._1323 or 1624_._28_._peg_._1745) and 1624_._28_._peg_._1749

11. Octanoyl-[acyl-carrier protein]:malonyl-[acyl-carrier-protein] C-acyltransferase (decarboxylating), EC 2.3.1.179, 2.3.1.180, 2.3.1.41
   Octanoyl-ACP + Malonyl-acyl-carrierprotein- => CO2 + 3-oxodecanoyl-acp + ACP  (cytosol)
   Genes: (1624_._28_._peg_._1323 or 1624_._28_._peg_._1745) and 1624_._28_._peg_._1749

12. Decanoyl-[acyl-carrier protein]:malonyl-CoA C-acyltransferase(decarboxylating, oxoacyl- and enoyl-reducing), EC 1.3.1.9, 2.3.1.86
   NADH + 2 H+ + (2E)-Decenoyl-[acp] => NAD + Decanoyl-ACP  (cytosol)
   Genes: 1624_._28_._peg_._1755

13. Butyryl-[acyl-carrier protein]:malonyl-CoA C-acyltransferase(decarboxylating, oxoacyl- and enoyl-reducing), EC 1.3.1.9, 2.3.1.86
   NADH + 2 H+ + But-2-enoyl-[acyl-carrier protein] => NAD + Butyryl-ACP  (cytosol)
   Genes: 1624_._28_._peg_._1755

14. rxn07579, EC 1.3.1.-, 1.3.1.9
   NADH + H+ + (2E)-Octadecenoyl-[acp] <=> NAD + Stearoyl-[acyl-carrier protein]  (cytosol)
   Genes: 1624_._28_._peg_._1755

15. Octanoyl-[acyl-carrier protein]:malonyl-CoA C-acyltransferase(decarboxylating, oxoacyl- and enoyl-reducing), EC 1.3.1.9, 2.3.1.86
   NADH + H+ + (2E)-Octenoyl-[acp] => NAD + Octanoyl-ACP  (cytosol)
   Genes: 1624_._28_._peg_._1755

16. Hexadecanoyl-[acyl-carrier protein]:malonyl-CoA C-acyltransferase(decarboxylating, oxoacyl- and enoyl-reducing), EC 1.3.1.9, 2.3.1.86
   NADH + H+ + (2E)-Hexadecenoyl-[acp] => NAD + hexadecanoyl-acp  (cytosol)
   Genes: 1624_._28_._peg_._1755

17. Tetradecanoyl-[acyl-carrier protein]:malonyl-CoA C-acyltransferase(decarboxylating, oxoacyl- and enoyl-reducing), EC 1.3.1.9, 2.3.1.86
   NADH + 2 H+ + (2E)-Tetradecenoyl-[acp] => NAD + Myristoyl-ACP  (cytosol)
   Genes: 1624_._28_._peg_._1755

18. Hexanoyl-[acyl-carrier protein]:malonyl-CoA C-acyltransferase(decarboxylating, oxoacyl- and enoyl-reducing), EC 1.3.1.9, 2.3.1.86
   NADH + H+ + (2E)-Hexenoyl-[acp] => NAD + Hexanoyl-ACP  (cytosol)
   Genes: 1624_._28_._peg_._1755